392021.5 (emmamglass/PATHGENN): Glutathione metabolism
Organism: Rickettsia rickettsii str. 'Sheila Smith'
3 reactions and 2 genes.
The model file names no subsystems; reactions are grouped by the subsystem or pathway that their identifiers have in BiGG, VMH, KEGG or MetaCyc, so a group may be only a fragment of its pathway.
The model names genes by KEGG entries, such as rri:A1G_01050. These are probably homologs, not this organism's own genes.

1. Cytosol Aminopeptidase, EC 3.4.11.1, 3.4.11.2, 3.4.11.23
   R-S-Cysteinylglycine + H2O <-> R-S-Alanine + Glycine  (cytosol)
   Genes: rri:A1G_01050

2. L-cysteinylglycine dipeptidase, EC 3.4.11.1, 3.4.11.2, 3.4.11.23
   Cys-Gly + H2O <-> L-Cysteine + Glycine  (cytosol)
   Genes: rri:A1G_01050

3. Isocitrate Dehydrogenase (Nadp+), EC 1.1.1.42
   NADP + Isocitrate -> NADPH + CO2 + 2-Oxoglutarate  (cytosol)
   Genes: rri:A1G_02020